Generated by homology with MetaCyc database (JunGeng/Microbiota-D3): UTP and CTP de novo biosynthesis
Organism: an organism or community that the file does not name
3 reactions and 3 genes.

1. UMP kinase, EC 2.7.4.22, 2.7.4.14
   ATP + UMP → ADP + UDP  (system)
   Genes: WP_004846274.1

2. UDP kinase, EC 2.7.4.6
   ATP + UDP → ADP + UTP  (system)
   Genes: WP_044929484.1

3. CTP synthetase;CTP synthase, EC 6.3.4.2
   ATP + L-glutamine + UTP + H2O → ADP + CTP + L-glutamate + 2 H+ + phosphate  (system)
   Genes: WP_004845345.1

Genes: WP_004845345.1, WP_004846274.1, WP_044929484.1